Cardiolipin Biosynthesis CL(i-12:0/i-16:0/i-22:0/i-13:0) (SMP0052649, PW053557)

Organism: Homo sapiens
Category: Disease

Summary:
Cardiolipin (CL) is an important component of the inner mitochondrial membrane where it constitutes about 20% of the total lipid composition. It is essential for the optimal function of numerous enzymes that are involved in mitochondrial energy metabolism. (Wikipedia) Cardiolipin biosynthesis occurs mainly in the mitochondria, but there also exists an alternative synthesis route for CDP-diacylglycerol that takes place in the endoplasmic reticulum. This second route may supplement this pathway. All membrane-localized enzymes are coloured dark green in the image. First, dihydroxyacetone phosphate (or glycerone phosphate) from glycolysis is used by the cytosolic enzyme glycerol-3-phosphate dehydrogenase [NAD(+)] to synthesize sn-glycerol 3-phosphate. Second, the mitochondrial outer membrane enzyme glycerol-3-phosphate acyltransferase esterifies an acyl-group to the sn-1 position of sn-glycerol 3-phosphate to form 1-acyl-sn-glycerol 3-phosphate (lysophosphatidic acid or LPA). Third, the enzyme 1-acyl-sn-glycerol-3-phosphate acyltransferase converts LPA into phosphatidic acid (PA or 1,2-diacyl-sn-glycerol 3-phosphate) by esterifying an acyl-group to the sn-2 position of the glycerol backbone. PA is then transferred to the inner mitochondrial membrane to continue cardiolipin synthesis. Fourth, magnesium-dependent phosphatidate cytidylyltransferase catalyzes the conversion of PA into CDP-diacylglycerol. Fifth, CDP-diacylglycerol--glycerol-3-phosphate 3-phosphatidyltransferase synthesizes phosphatidylglycerophosphate (PGP). Sixth, phosphatidylglycerophosphatase and protein-tyrosine phosphatase dephosphorylates PGP to form phosphatidylglycerol (PG). Last, cardiolipin synthase catalyzes the synthesis of cardiolipin by transferring a phosphatidyl group from a second CDP-diacylglycerol to PG. It requires a divalent metal cation cofactor. Newly synthesized cardiolipins undergo remodeling, a process carried out by the enzyme tafazzin. A mutated tafazzin gene disrupts this post-synthetic remodeling and causes Barth syndrome (BTHS), an X-linked human disease (PMID: 16973164). BTHS patients seem to lack acyl specificity and consequently, many potential cardiolipin species can exist (PMID: 16226238).

Reactions:
1. NADH + Dihydroxyacetone phosphate + Hydrogen Ion => NAD + Glycerol 3-phosphate; enzyme: Glycerol-3-phosphate dehydrogenase [NAD(+)], cytoplasmic (GPD1)
2. Isododecanoyl-CoA + Glycerol 3-phosphate => Coenzyme A + LPA(i-12:0/0:0); enzyme: Glycerol-3-phosphate acyltransferase 1, mitochondrial (GPAM)
3. LPA(i-12:0/0:0) + Isohexadecanoyl-CoA => Coenzyme A + PA(i-12:0/i-16:0); enzyme: 1-acyl-sn-glycerol-3-phosphate acyltransferase epsilon (AGPAT5)
4. Cytidine triphosphate + PA(i-12:0/i-16:0) => CDP-DG(i-12:0/i-16:0) + Pyrophosphate; enzyme: Phosphatidate cytidylyltransferase 2 (CDS2); EC 2.7.7.41
5. CDP-DG(i-12:0/i-16:0) + Glycerol 3-phosphate => Cytidine monophosphate + PGP(i-12:0/i-16:0); enzyme: CDP-diacylglycerol--glycerol-3-phosphate 3-phosphatidyltransferase, mitochondrial (PGS1); EC 2.7.8.5
6. Water + PGP(i-12:0/i-16:0) => PG(i-12:0/i-16:0) + Phosphate; enzyme: Phosphatidylglycerophosphatase and protein-tyrosine phosphatase 1 (PTPMT1)
7. CDP-DG(i-22:0/i-13:0) + PG(i-12:0/i-16:0) => Cytidine monophosphate + CL(i-12:0/i-16:0/i-22:0/i-13:0); enzyme: Cardiolipin synthase (CRLS1)

Linked pathways:
Glycolysis via Dihydroxyacetone phosphate

Proteins:
Phosphatidate cytidylyltransferase 2 (CDS2, O95674); Cardiolipin synthase (CRLS1, Q9UJA2); CDP-diacylglycerol--glycerol-3-phosphate 3-phosphatidyltransferase, mitochondrial (PGS1, Q32NB8); Glycerol-3-phosphate acyltransferase 1, mitochondrial (GPAM, Q9HCL2); Glycerol-3-phosphate dehydrogenase [NAD(+)], cytoplasmic (GPD1, P21695); Phosphatidylglycerophosphatase and protein-tyrosine phosphatase 1 (PTPMT1, Q8WUK0); 1-acyl-sn-glycerol-3-phosphate acyltransferase epsilon (AGPAT5, Q9NUQ2)

Metabolites:
CDP-DG(i-12:0/i-16:0); CDP-DG(i-22:0/i-13:0); CL(i-12:0/i-16:0/i-22:0/i-13:0); Coenzyme A; Cytidine monophosphate; Cytidine triphosphate; Dihydroxyacetone phosphate; Glycerol 3-phosphate; Hydrogen Ion; Isododecanoyl-CoA; Isohexadecanoyl-CoA; LPA(i-12:0/0:0); NAD; NADH; PA(i-12:0/i-16:0); PG(i-12:0/i-16:0); PGP(i-12:0/i-16:0); Phosphate; Pyrophosphate; Water

References:
PMID 16678169, PMID 21173190, PMID 22409430, PMID 18238778, PMID 16460752, PMID 24549054, PMID 7772607, PMID 14702039, PMID 17974005